One subsystem of SRR9206184.asm1 (Gibbons-Lab/2021_microbiome_course_data), a genome-scale metabolic model of an organism or community that the file does not name: 7 reactions and 4 genes.
The model file names no subsystems; reactions are grouped by the subsystem or pathway that their identifiers have in BiGG, VMH, KEGG or MetaCyc, so a group may be only a fragment of its pathway.

1. Benzoate CoA ligase, EC 6.2.1.25
   ATP + Benzoate + Coenzyme A + 4 H+ -> AMP + Benzoyl-CoA + Diphosphate  (cytosol)
   Genes: k141_115_9

2. Benzoylsuccinyl-CoA thiolase
   Coenzyme A + 4 H+ + O-Succinylbenzoyl-CoA <-> Benzoyl-CoA + Succinyl-CoA  (cytosol)

3. Succinyl:benzoate CoA transferase
   Benzoate + 4 H+ + Succinyl-CoA <-> Benzoyl-CoA + Succinate  (cytosol)
   Genes: k141_136_79

4. Succinyl:4-hydroxybenzoate CoA transferase
   4-Hydroxybenzoate + Succinyl-CoA <-> 4 hydroxybenoyl CoA + Succinate  (cytosol)
   Genes: k141_136_79

5. 4-hydroxybenzoate--coenzyme A ligase, EC 6.2.1.27
   4-Hydroxybenzoate + ATP + Coenzyme A -> 4 hydroxybenoyl CoA + AMP + Diphosphate  (cytosol)
   Genes: k141_115_9

6. Benzylsuccinate synthase, EC 4.1.99.11
   Fumarate + Toluene <-> Benzylsuccinate  (cytosol)
   Genes: k141_91_74

7. 2-[hydroxy(phenyl)methyl]-succinyl-CoA dehydrogenase
   (Hydroxymethylphenyl)succinyl-CoA + Nicotinamide adenine dinucleotide <-> H+ + Nicotinamide adenine dinucleotide - reduced + O-Succinylbenzoyl-CoA  (cytosol)
   Genes: k141_53_25

Genes: k141_115_9, k141_91_74, k141_53_25, k141_136_79

Subsystem: Aromatic Compound degradation